blankName (saracardoso/Metabolic_Models): Cholesterol biosynthesis 3 (Kandustch-Russell pathway)
Organism: Homo sapiens
16 reactions and 9 genes.

1. MAR01535, EC 1.3.1.72
   H+ + lanosterol + NADPH => 24,25-dihydrolanosterol + NADP+  (cytosol)
   Genes: DHCR24

2. MAR01536, EC 1.14.13.70
   24,25-dihydrolanosterol + H+ + NADPH + O2 => 4,4-dimethyl-14alpha-hydroxymethyl-5alpha-cholesta-8-en-3beta-ol + H2O + NADP+  (cytosol)
   Genes: CYP51A1

3. MAR01538, EC 1.14.13.70
   4,4-dimethyl-14alpha-hydroxymethyl-5alpha-cholesta-8-en-3beta-ol + H+ + NADPH + O2 => 4,4-dimethyl-14alpha-formyl-5alpha-cholesta-8-en-3beta-ol + 2 H2O + NADP+  (cytosol)
   Genes: CYP51A1

4. MAR01539, EC 1.14.13.70
   4,4-dimethyl-14alpha-formyl-5alpha-cholesta-8-en-3beta-ol + NADPH + O2 => 4,4-dimethyl-5alpha-cholesta-8,14-dien-3-beta-ol + formate + H2O + NADP+  (cytosol)
   Genes: CYP51A1

5. MAR01540, EC 1.3.1.70
   4,4-dimethyl-5alpha-cholesta-8,14-dien-3-beta-ol + H+ + NADPH => 4,4-dimethyl-5alpha-cholesta-8-en-3-beta-ol + NADP+  (cytosol)
   Genes: LBR or TM7SF2
   Evidence: PMID 11111101

6. MAR01543, EC 1.14.13.72
   4,4-dimethyl-5alpha-cholesta-8-en-3-beta-ol + H+ + NADPH + O2 => 4alpha-hydroxymethyl-4beta-methyl-5alpha-cholesta-8-en-3beta-ol + H2O + NADP+  (cytosol)
   Genes: MSMO1 or FAXDC2

7. MAR01544, EC 1.14.13.72
   4alpha-hydroxymethyl-4beta-methyl-5alpha-cholesta-8-en-3beta-ol + H+ + NADPH + O2 => 4alpha-formyl-4beta-methyl-5alpha-cholesta-8-en-3beta-ol + 2 H2O + NADP+  (cytosol)
   Genes: MSMO1 or FAXDC2

8. MAR01545, EC 1.14.13.72
   4alpha-formyl-4beta-methyl-5alpha-cholesta-8-en-3beta-ol + H+ + NADPH + O2 => 4alpha-carboxy-4beta-methyl-5alpha-cholesta-8-en-3beta-ol + H2O + NADP+  (cytosol)
   Genes: MSMO1 or FAXDC2

9. MAR01546, EC 1.1.1.170
   4alpha-carboxy-4beta-methyl-5alpha-cholesta-8-en-3beta-ol + NADP+ => 4alpha-methyl-5alpha-cholesta-8-en-3-one + CO2 + H+ + NADPH  (cytosol)
   Genes: NSDHL

10. MAR01547, EC 1.1.1.270
   4alpha-methyl-5alpha-cholesta-8-en-3-one + H+ + NADPH => 4alpha-methyl-cholesta-8-enol + NADP+  (cytosol)
   Genes: HSD17B7

11. MAR01548, EC 1.14.13.72
   4alpha-methyl-cholesta-8-enol + H+ + NADPH + O2 => 4alpha-hydroxymethyl-5alpha-cholesta-8-en-3beta-ol + H2O + NADP+  (cytosol)
   Genes: MSMO1 or FAXDC2

12. MAR01549, EC 1.14.13.72
   4alpha-hydroxymethyl-5alpha-cholesta-8-en-3beta-ol + H+ + NADPH + O2 => 4alpha-formyl-5alpha-cholesta-8-en-3beta-ol + 2 H2O + NADP+  (cytosol)
   Genes: MSMO1 or FAXDC2

13. MAR01550, EC 1.14.13.72
   4alpha-formyl-5alpha-cholesta-8-en-3beta-ol + H+ + NADPH + O2 => 4alpha-carboxy-5alpha-cholesta-8-en-3beta-ol + H2O + NADP+  (cytosol)
   Genes: MSMO1 or FAXDC2

14. MAR01551, EC 1.1.1.170
   4alpha-carboxy-5alpha-cholesta-8-en-3beta-ol + NADP+ => 5alpha-cholesta-8-en-3-one + CO2 + H+ + NADPH  (cytosol)
   Genes: NSDHL

15. MAR01552, EC 1.1.1.270
   5alpha-cholesta-8-en-3-one + H+ + NADPH => cholestenol + NADP+  (cytosol)
   Genes: HSD17B7

16. MAR01553, EC 5.3.3.5
   cholestenol => lathosterol  (cytosol)
   Genes: EBP
   Evidence: PMID 11111101, 12133002, 4475632, 5810070

Genes: DHCR24, CYP51A1, LBR, TM7SF2, MSMO1, FAXDC2, NSDHL, HSD17B7, EBP